A KEGG organism pathway
Organism: Acinetobacter lactucae (Prokaryotes > Bacteria > other Gammaproteobacteria > Acinetobacter) (part 5 of 8)
Genes are placed on KEGG's reference pathway by orthology. The organism may not use every step.

Reaction sequence 70 (genes listed for only part of it)
1. L-Valine <=> 3-Methyl-2-oxobutanoic acid. Reaction R01214 (OTEC02_02885), as in step 5 of reaction sequence 6.
2. 3-Methyl-2-oxobutanoic acid <=> 2-Dehydropantoate. 5,10-Methylenetetrahydrofolate + 3-Methyl-2-oxobutanoic acid + H2O <=> Tetrahydrofolate + 2-Dehydropantoate (R01226, EC 2.1.2.11). Catalysed by 3-methyl-2-oxobutanoate hydroxymethyltransferase: OTEC02_15865.
3. 2-Dehydropantoate <=> (R)-Pantoate. Reaction R02472. No gene is listed for this step.
4. New starting compound: L-Aspartate <=> beta-Alanine. L-Aspartate <=> beta-Alanine + CO2 (R00489, EC 4.1.1.11). Catalysed by aspartate 1-decarboxylase: OTEC02_14805.
5. (R)-Pantoate + beta-Alanine <=> Pantothenate. ATP + (R)-Pantoate + beta-Alanine <=> AMP + Diphosphate + Pantothenate (R02473, EC 6.3.2.1). Catalysed by pantoate--beta-alanine ligase: OTEC02_15860.

Reaction sequence 71 (genes listed for only part of it)
1. Cyclohexane-1-carboxylate <=> Cyclohexane-1-carbonyl-CoA. Cyclohexane-1-carboxylate + CoA + ATP <=> Cyclohexane-1-carbonyl-CoA + AMP + Diphosphate (R05620, EC 6.2.1.-). Catalysed by cyclohexanecarboxylate-CoA ligase: OTEC02_08690.
2. Cyclohexane-1-carbonyl-CoA <=> Cyclohex-1-ene-1-carbonyl-CoA. Cyclohexane-1-carbonyl-CoA + Acceptor <=> Cyclohex-1-ene-1-carbonyl-CoA + Reduced acceptor (R05619, EC 1.3.-.-). Catalysed by cyclohexanecarboxyl-CoA dehydrogenase: OTEC02_08685.
3. Cyclohex-1-ene-1-carbonyl-CoA <=> 2-Hydroxycyclohexane-1-carbonyl-CoA. Reaction R05600. No gene is listed for this step.
4. 2-Hydroxycyclohexane-1-carbonyl-CoA <=> 2-Oxocyclohexane-1-carbonyl-CoA. 2-Hydroxycyclohexane-1-carbonyl-CoA + NAD+ <=> 2-Oxocyclohexane-1-carbonyl-CoA + NADH + H+ (R05582, EC 1.1.1.-). Catalysed by 2-hydroxycyclohexanecarboxyl-CoA dehydrogenase: OTEC02_08675.
5. 2-Oxocyclohexane-1-carbonyl-CoA <=> Pimeloyl-CoA. 2-Oxocyclohexane-1-carbonyl-CoA + H2O <=> Pimeloyl-CoA (R05592, EC 3.1.2.-). Catalysed by 2-ketocyclohexanecarboxyl-CoA hydrolase: OTEC02_08680.

Reaction sequence 72 (genes listed for only part of it)
1. L-Glutamate <=> 4-Aminobutanoate. Reaction R00261. No gene is listed for this step.
2. 4-Aminobutanoate <=> Succinate semialdehyde. 4-Aminobutanoate + 2-Oxoglutarate <=> Succinate semialdehyde + L-Glutamate (R01648, EC 2.6.1.19). Catalysed by 4-aminobutyrate aminotransferase: OTEC02_01035.
3. Succinate semialdehyde <=> Succinate. Succinate semialdehyde + NAD+ + H2O <=> Succinate + NADH + H+ (R00713, EC 1.2.1.16). Catalysed by succinate-semialdehyde dehydrogenase / glutarate-semialdehyde dehydrogenase: gabD (OTEC02_01040), gabD (OTEC02_11515), gabD (OTEC02_14665). Alternatively: Succinate semialdehyde + NADP+ + H2O <=> Succinate + NADPH + H+ (R00714, EC 1.2.1.16, 1.2.1.79). Catalysed by succinate-semialdehyde dehydrogenase / glutarate-semialdehyde dehydrogenase: gabD.

Reaction sequence 73 (genes listed for only part of it)
1. L-Methionine <=> S-Adenosyl-L-methionine. Orthophosphate + Diphosphate + S-Adenosyl-L-methionine <=> ATP + L-Methionine + H2O (R00177, EC 2.5.1.6). Catalysed by S-adenosylmethionine synthetase: OTEC02_10520.
2. S-Adenosyl-L-methionine <=> S-Adenosyl-L-homocysteine. S-Adenosyl-L-methionine + DNA cytosine <=> S-Adenosyl-L-homocysteine + 5-Methylcytosine in DNA (R04858, EC 2.1.1.37). Catalysed by DNA (cytosine-5)-methyltransferase 1: OTEC02_12660.
3. S-Adenosyl-L-homocysteine <=> L-Homocysteine. S-Adenosyl-L-homocysteine + H2O <=> Adenosine + L-Homocysteine (R00192, EC 3.13.2.1). Catalysed by adenosylhomocysteinase: OTEC02_05590.
4. L-Serine + L-Homocysteine <=> L-Cystathionine. Reaction R01290. No gene is listed for this step.

Reaction sequence 74 (genes listed for only part of it)
1. Tetrahydrofolate <=> 5,10-Methylenetetrahydrofolate. 5,10-Methylenetetrahydrofolate + Glycine + H2O <=> Tetrahydrofolate + L-Serine (R00945, EC 2.1.2.1). Catalysed by glycine hydroxymethyltransferase: glyA (OTEC02_05735).
2. 5,10-Methylenetetrahydrofolate <=> 5,10-Methenyltetrahydrofolate. 5,10-Methylenetetrahydrofolate + NADP+ <=> 5,10-Methenyltetrahydrofolate + NADPH (R01220, EC 1.5.1.5). Catalysed by methylenetetrahydrofolate dehydrogenase (NADP+) / methenyltetrahydrofolate cyclohydrolase: OTEC02_04145.
3. 5,10-Methenyltetrahydrofolate <=> 10-Formyltetrahydrofolate. 5,10-Methenyltetrahydrofolate + H2O <=> 10-Formyltetrahydrofolate + H+ (R01655, EC 3.5.4.9). Catalysed by methylenetetrahydrofolate dehydrogenase (NADP+) / methenyltetrahydrofolate cyclohydrolase: OTEC02_04145.
4. 10-Formyltetrahydrofolate <=> Tetrahydrofolate. Reaction R00943. No gene is listed for this step.

Reaction sequence 75 (genes listed for only part of it)
1. beta-D-Glucose 6-phosphate <=> D-Glucono-1,5-lactone 6-phosphate. Reaction R02736. No gene is listed for this step.
2. D-Glucono-1,5-lactone 6-phosphate <=> 6-Phospho-D-gluconate. Reaction R02035 (OTEC02_06705), as in step 2 of reaction sequence 58.
3. 6-Phospho-D-gluconate <=> 2-Dehydro-3-deoxy-6-phospho-D-gluconate. 6-Phospho-D-gluconate <=> 2-Dehydro-3-deoxy-6-phospho-D-gluconate + H2O (R02036, EC 4.2.1.12). Catalysed by phosphogluconate dehydratase: OTEC02_16325.
4. 2-Dehydro-3-deoxy-6-phospho-D-gluconate <=> D-Glyceraldehyde 3-phosphate + Pyruvate (R05605, EC 4.1.2.14). Catalysed by 2-dehydro-3-deoxyphosphogluconate aldolase / (4S)-4-hydroxy-2-oxoglutarate aldolase: OTEC02_16320.

Reaction sequence 76 (genes listed for only part of it)
1. Sulfate <=> Adenylyl sulfate. ATP + Sulfate <=> Diphosphate + Adenylyl sulfate (R00529, EC 2.7.7.4). Catalysed by sulfate adenylyltransferase subunit 1: OTEC02_13865; sulfate adenylyltransferase subunit 2: OTEC02_13870.
2. Adenylyl sulfate <=> 3'-Phosphoadenylyl sulfate. Reaction R00509. No gene is listed for this step.
3. 3'-Phosphoadenylyl sulfate <=> Sulfite. Thioredoxin + 3'-Phosphoadenylyl sulfate <=> Thioredoxin disulfide + Sulfite + Adenosine 3',5'-bisphosphate (R02021, EC 1.8.4.8). Catalysed by phosphoadenosine phosphosulfate reductase: OTEC02_03580.
4. Sulfite <=> Hydrogen sulfide. Hydrogen sulfide + 3 NADP+ + 3 H2O <=> Sulfite + 3 NADPH + 3 H+ (R00858, EC 1.8.1.2). Catalysed by sulfite reductase (NADPH) flavoprotein alpha-component: OTEC02_03450; sulfite reductase (NADPH) hemoprotein beta-component: OTEC02_03190.

Reaction sequence 77 (genes listed for only part of it)
1. Pyruvate <=> (R)-2-Methylmalate. Reaction R07399. No gene is listed for this step.
2. (R)-2-Methylmalate <=> 2-Methylmaleate. (R)-2-Methylmalate <=> 2-Methylmaleate + H2O (R03896, EC 4.2.1.35). Catalysed by 3-isopropylmalate/(R)-2-methylmalate dehydratase large subunit: OTEC02_16675; 3-isopropylmalate/(R)-2-methylmalate dehydratase small subunit: OTEC02_16670.
3. 2-Methylmaleate <=> D-erythro-3-Methylmalate. 2-Methylmaleate + H2O <=> D-erythro-3-Methylmalate (R03898, EC 4.2.1.35). Catalysed by 3-isopropylmalate/(R)-2-methylmalate dehydratase large subunit: OTEC02_16675; 3-isopropylmalate/(R)-2-methylmalate dehydratase small subunit: OTEC02_16670.
4. D-erythro-3-Methylmalate <=> 2-Oxobutanoate. 2-Oxobutanoate + CO2 + NADH + H+ <=> D-erythro-3-Methylmalate + NAD+ (R00994, EC 1.1.1.85). Catalysed by 3-isopropylmalate dehydrogenase: OTEC02_16660.

Reaction sequence 78
1. Nitrate <=> Nitrite. Nitrite + Acceptor + H2O <=> Nitrate + Reduced acceptor (R00798, EC 1.7.99.-). Catalysed by assimilatory nitrate reductase catalytic subunit: OTEC02_07405.
2. Nitrite <=> Ammonia. Ammonia + 3 NAD+ + 2 H2O <=> Nitrite + 3 NADH + 3 H+ (R00787, EC 1.7.1.15, 1.7.1.4). Catalysed by nitrite reductase (NADH) large subunit: OTEC02_07395; nitrite reductase [NAD(P)H] large subunit: OTEC02_07400. Alternatively: Ammonia + 3 NADP+ + 2 H2O <=> Nitrite + 3 NADPH + 3 H+ (R00789, EC 1.7.1.4). Catalysed by nitrite reductase [NAD(P)H] large subunit: OTEC02_07400.

Reaction sequence 79 (genes listed for only part of it)
1. Acetyl-CoA <=> Malonyl-CoA. ATP + Acetyl-CoA + HCO3- <=> ADP + Orthophosphate + Malonyl-CoA (R00742, EC 6.4.1.2). Catalysed by acetyl-CoA carboxylase, biotin carboxylase subunit: OTEC02_07305; acetyl-CoA carboxylase carboxyl transferase subunit alpha: OTEC02_15735; acetyl-CoA carboxylase carboxyl transferase subunit beta: OTEC02_03085; acetyl-CoA carboxylase biotin carboxyl carrier protein: OTEC02_07310; acetyl-CoA/propionyl-CoA/long-chain acyl-CoA carboxylase, biotin carboxylase, biotin carboxyl carrier protein: OTEC02_12085.
2. Malonyl-CoA <=> Malonyl-[acyl-carrier protein]. Malonyl-CoA + Acyl-carrier protein <=> CoA + Malonyl-[acyl-carrier protein] (R01626, EC 2.3.1.39). Catalysed by [acyl-carrier-protein] S-malonyltransferase: OTEC02_14850.
3. From the substrate of step 1: Acetyl-CoA <=> Acetyl-[acyl-carrier protein]. Reaction R01624. No gene is listed for this step.
4. Acetyl-[acyl-carrier protein] + Malonyl-[acyl-carrier protein] <=> Acetoacetyl-[acp]. Reaction R04355 (OTEC02_14630, OTEC02_16145, OTEC02_16130), as in step 1 of reaction sequence 1.

Reaction sequence 80 (genes listed for only part of it)
1. Dimethylallyl diphosphate + Isopentenyl diphosphate <=> Geranyl diphosphate. Dimethylallyl diphosphate + Isopentenyl diphosphate <=> Diphosphate + Geranyl diphosphate (R01658, EC 2.5.1.1). Catalysed by farnesyl diphosphate synthase: OTEC02_03655.
2. Geranyl diphosphate + Isopentenyl diphosphate <=> trans,trans-Farnesyl diphosphate. Geranyl diphosphate + Isopentenyl diphosphate <=> Diphosphate + trans,trans-Farnesyl diphosphate (R02003, EC 2.5.1.10). Catalysed by farnesyl diphosphate synthase: OTEC02_03655.
3. trans,trans-Farnesyl diphosphate + Isopentenyl diphosphate <=> Geranylgeranyl diphosphate. Reaction R02061. No gene is listed for this step.

Reaction sequence 81 (genes listed for only part of it)
1. Putrescine <=> gamma-L-Glutamylputrescine. ATP + L-Glutamate + Putrescine <=> ADP + Orthophosphate + gamma-L-Glutamylputrescine (R07414, EC 6.3.1.11). Catalysed by gamma-glutamylputrescine synthase: OTEC02_06675.
2. gamma-L-Glutamylputrescine <=> gamma-Glutamyl-gamma-aminobutyraldehyde. gamma-L-Glutamylputrescine + H2O + Oxygen <=> gamma-Glutamyl-gamma-aminobutyraldehyde + Ammonia + Hydrogen peroxide (R07415, EC 1.4.3.-). Catalysed by gamma-glutamylputrescine oxidase: OTEC02_08305, OTEC02_13505.
3. gamma-Glutamyl-gamma-aminobutyraldehyde <=> 4-(L-gamma-Glutamylamino)butanoate. Reaction R07417 or R07418. No gene is listed for this step.
4. 4-(L-gamma-Glutamylamino)butanoate <=> 4-Aminobutanoate. Reaction R07419. No gene is listed for this step.

Reaction sequence 82 (genes listed for only part of it)
1. Triacylglycerol <=> 1,2-Diacyl-sn-glycerol. Triacylglycerol + H2O <=> 1,2-Diacyl-sn-glycerol + Fatty acid (R02250, EC 3.1.1.3). Catalysed by triacylglycerol lipase: OTEC02_01690.
2. 1,2-Diacyl-sn-glycerol <=> 1-Acylglycerol. 1,2-Diacyl-sn-glycerol + H2O <=> 1-Acylglycerol + Fatty acid (R02687, EC 3.1.1.3). Catalysed by triacylglycerol lipase: OTEC02_01690.
3. 1-Acylglycerol <=> Glycerol. Reaction R01351. No gene is listed for this step.

Reaction sequence 83 (genes listed for only part of it)
1. alpha-D-Glucose <=> alpha-D-Glucose 6-phosphate. Reaction R01786 or R02189. No gene is listed for this step.
2. alpha-D-Glucose 6-phosphate <=> D-Glucose 1-phosphate. D-Glucose 1-phosphate <=> alpha-D-Glucose 6-phosphate (R00959, EC 5.4.2.2). Catalysed by phosphomannomutase / phosphoglucomutase: OTEC02_14515.
3. D-Glucose 1-phosphate <=> UDP-glucose. UTP + D-Glucose 1-phosphate <=> Diphosphate + UDP-glucose (R00289, EC 2.7.7.9). Catalysed by UTP--glucose-1-phosphate uridylyltransferase: OTEC02_18450.

Reaction sequence 84 (genes listed for only part of it)
1. D-Galactose <=> alpha-D-Galactose (R10619, EC 5.1.3.3). Catalysed by aldose 1-epimerase: OTEC02_14050.
2. alpha-D-Galactose <=> alpha-D-Galactose 1-phosphate. Reaction R01092. No gene is listed for this step.
3. alpha-D-Galactose 1-phosphate + UDP-glucose <=> UDP-alpha-D-galactose + D-Glucose 1-phosphate. Reaction R00955. No gene is listed for this step.
4. UDP-alpha-D-galactose <=> UDP-glucose. UDP-glucose <=> UDP-alpha-D-galactose (R00291, EC 5.1.3.2). Catalysed by UDP-glucose 4-epimerase: OTEC02_07480, OTEC02_18435, OTEC02_18460.

Reaction sequence 85 (genes listed for only part of it)
1. Phosphatidate <=> CDP-diacylglycerol. Reaction R01799. No gene is listed for this step.
2. CDP-diacylglycerol <=> Phosphatidylserine. CDP-diacylglycerol + L-Serine <=> CMP + Phosphatidylserine (R01800, EC 2.7.8.8). Catalysed by CDP-diacylglycerol---serine O-phosphatidyltransferase: OTEC02_02420.
3. Phosphatidylserine <=> Phosphatidylethanolamine. Phosphatidylserine <=> Phosphatidylethanolamine + CO2 (R02055, EC 4.1.1.65). Catalysed by phosphatidylserine decarboxylase: OTEC02_00520.

Reaction sequence 86 (genes listed for only part of it)
1. UDP-N-acetyl-alpha-D-glucosamine <=> UDP-N-acetyl-2-amino-2-deoxy-D-glucuronate. UDP-N-acetyl-alpha-D-glucosamine + 2 NAD+ + H2O <=> UDP-N-acetyl-2-amino-2-deoxy-D-glucuronate + 2 NADH + 2 H+ (R00421, EC 1.1.1.136). Catalysed by UDP-N-acetyl-D-glucosamine/UDP-N-acetyl-D-galactosamine dehydrogenase: OTEC02_18510.
2. UDP-N-acetyl-2-amino-2-deoxy-D-glucuronate <=> UDP-N-acetyl-D-galactosaminuronic acid. Reaction R08706. No gene is listed for this step.
3. From the substrate of step 1: UDP-N-acetyl-alpha-D-glucosamine <=> UDP-N-acetyl-D-galactosamine. Reaction R00418. No gene is listed for this step.
4. UDP-N-acetyl-D-galactosamine <=> UDP-N-acetyl-D-galactosaminuronic acid. UDP-N-acetyl-D-galactosamine + 2 NAD+ + H2O <=> UDP-N-acetyl-D-galactosaminuronic acid + 2 NADH + 2 H+ (R06894, EC 1.1.1.-). Catalysed by UDP-N-acetyl-D-glucosamine/UDP-N-acetyl-D-galactosamine dehydrogenase: OTEC02_18510.

Reaction sequence 87 (genes listed for only part of it)
1. S,S-Dimethyl-beta-propiothetin <=> 3-(Methylthio)propanoate. Reaction R10333. No gene is listed for this step.
2. 3-(Methylthio)propanoate <=> 3-(Methylthio)propanoyl-CoA. ATP + 3-(Methylthio)propanoate + CoA <=> AMP + Diphosphate + 3-(Methylthio)propanoyl-CoA (R10820, EC 6.2.1.44). Catalysed by 3-(methylthio)propionyl---CoA ligase: OTEC02_08535, OTEC02_15840.
3. 3-(Methylthio)propanoyl-CoA <=> 3-(Methylthio)acryloyl-CoA. 3-(Methylthio)propanoyl-CoA + Acceptor <=> 3-(Methylthio)acryloyl-CoA + Reduced acceptor (R11130, EC 1.3.99.41). Catalysed by 3-(methylsulfanyl)propanoyl-CoA dehydrogenase: OTEC02_01945, OTEC02_02990, OTEC02_02995.
4. 3-(Methylthio)acryloyl-CoA <=> Methanethiol + Acetaldehyde. Reaction R10936. No gene is listed for this step.

Further reactions
* (25R)-3alpha,7alpha,12alpha-Trihydroxy-5beta-cholestan-26-oyl-CoA <=> (25S)-3alpha,7alpha,12alpha-Trihydroxy-5beta-cholestan-26-oyl-CoA (R08734, EC 5.1.99.4). Catalysed by alpha-methylacyl-CoA racemase: OTEC02_03175.
* (25R)-3alpha,7alpha-Dihydroxy-5beta-cholestanoyl-CoA <=> (25S)-3alpha,7alpha-Dihydroxy-5beta-cholestanoyl-CoA (R08739, EC 5.1.99.4). Catalysed by alpha-methylacyl-CoA racemase: OTEC02_03175.
* 3-Oxopropanoate <=> 3-Hydroxypropanoate. 3-Hydroxypropanoate + NADP+ <=> 3-Oxopropanoate + NADPH + H+ (R09289, EC 1.1.1.-). Catalysed by 3-hydroxy acid dehydrogenase / malonic semialdehyde reductase: OTEC02_04810.
* 3-Hydroxypropionyl-CoA <=> Propenoyl-CoA. 3-Hydroxypropionyl-CoA <=> Propenoyl-CoA + H2O (R03045, EC 4.2.1.17). Catalysed by enoyl-CoA hydratase: OTEC02_11400, OTEC02_11715, OTEC02_18180; 3-hydroxyacyl-CoA dehydrogenase / enoyl-CoA hydratase / 3-hydroxybutyryl-CoA epimerase: OTEC02_03160; 3-hydroxyacyl-CoA dehydrogenase / enoyl-CoA hydratase / 3-hydroxybutyryl-CoA epimerase / enoyl-CoA isomerase: OTEC02_17245.
* Propanoyl-CoA <=> (S)-Methylmalonyl-CoA. ATP + Propanoyl-CoA + HCO3- <=> ADP + Orthophosphate + (S)-Methylmalonyl-CoA (R01859, EC 6.4.1.3). Catalysed by acetyl-CoA/propionyl-CoA/long-chain acyl-CoA carboxylase, biotin carboxylase, biotin carboxyl carrier protein: OTEC02_12085.
* 3-Oxo-OPC8-CoA <=> OPC6-CoA. OPC6-CoA + Acetyl-CoA <=> CoA + 3-Oxo-OPC8-CoA (R07891, EC 2.3.1.16). Catalysed by acetyl-CoA acyltransferase: OTEC02_08475, OTEC02_17250.
* 3-Oxo-OPC6-CoA <=> OPC4-CoA. OPC4-CoA + Acetyl-CoA <=> CoA + 3-Oxo-OPC6-CoA (R07895, EC 2.3.1.16). Catalysed by acetyl-CoA acyltransferase: OTEC02_08475, OTEC02_17250.
* 3-Oxo-OPC4-CoA <=> (+)-7-Isojasmonic acid CoA. (+)-7-Isojasmonic acid CoA + Acetyl-CoA <=> CoA + 3-Oxo-OPC4-CoA (R07899, EC 2.3.1.16). Catalysed by acetyl-CoA acyltransferase: OTEC02_08475, OTEC02_17250.
* 2-Oxoglutarate <=> L-Glutamate. L-Glutamate + NADP+ + H2O <=> 2-Oxoglutarate + Ammonia + NADPH + H+ (R00248, EC 1.4.1.13, 1.4.1.3, 1.4.1.4). Catalysed by glutamate dehydrogenase (NAD(P)+): OTEC02_01810; glutamate dehydrogenase (NADP+): OTEC02_13745; glutamate synthase (NADPH) large chain: OTEC02_01555; glutamate synthase (NADPH) small chain: OTEC02_01560.
* D-Erythrose 4-phosphate + Glycerone phosphate <=> Sedoheptulose 1,7-bisphosphate. Sedoheptulose 1,7-bisphosphate <=> Glycerone phosphate + D-Erythrose 4-phosphate (R01829, EC 4.1.2.13). Catalysed by fructose-bisphosphate aldolase, class II: OTEC02_10385.
* 5'-Methylthioadenosine <=> 5-Methylthio-D-ribose. 5'-Methylthioadenosine + H2O <=> Adenine + 5-Methylthio-D-ribose (R01401, EC 3.2.2.9). Catalysed by adenosylhomocysteine nucleosidase: OTEC02_15030, OTEC02_18660.
* 5'-Methylthioadenosine <=> S-Methyl-5-thio-D-ribose 1-phosphate. 5'-Methylthioadenosine + Orthophosphate <=> Adenine + S-Methyl-5-thio-D-ribose 1-phosphate (R01402, EC 2.4.2.28). Catalysed by purine-nucleoside/S-methyl-5'-thioadenosine phosphorylase / adenosine deaminase: OTEC02_14730.
* 4-Methylthio-2-oxobutanoic acid <=> L-Methionine. 4-Methylthio-2-oxobutanoic acid + L-Glutamate <=> L-Methionine + 2-Oxoglutarate (R07396, EC 2.6.1.57). Catalysed by aromatic-amino-acid transaminase: OTEC02_18405.
* 5-Oxopentanoate <=> Glutarate. 5-Oxopentanoate + NAD+ + H2O <=> Glutarate + NADH + H+ (R02401, EC 1.2.1.20). Catalysed by succinate-semialdehyde dehydrogenase / glutarate-semialdehyde dehydrogenase: gabD.
* Glutarate <=> Glutaryl-CoA. Glutarate + Succinyl-CoA <=> Glutaryl-CoA + Succinate (R13035, EC 2.8.3.-). Catalysed by glutaryl-CoA transferase: OTEC02_11445, OTEC02_15425.
* Glutaryl-CoA <=> Crotonoyl-CoA. Glutaryl-CoA + Electron-transferring flavoprotein <=> Crotonoyl-CoA + Reduced electron-transferring flavoprotein + CO2 (R02488, EC 1.3.8.6). Catalysed by glutaryl-CoA dehydrogenase: OTEC02_08670, OTEC02_15435.
* Chorismate <=> Isochorismate (R01717, EC 5.4.4.2). Catalysed by isochorismate synthase: OTEC02_05410.
* L-Lysine <=> D-Lysine (R00460, EC 5.1.1.10). Catalysed by amino-acid racemase: OTEC02_06265; amino-acid racemase: OTEC02_11495.
* Hydroxypyruvate <=> D-Glycerate. D-Glycerate + NAD+ <=> Hydroxypyruvate + NADH + H+ (R01388, EC 1.1.1.81). Catalysed by glyoxylate/hydroxypyruvate/2-ketogluconate reductase: OTEC02_06025.
* D-Glycerate <=> 2-Phospho-D-glycerate. D-Glycerate + ATP <=> 2-Phospho-D-glycerate + ADP (R08572, EC 2.7.1.165). Catalysed by glycerate 2-kinase: OTEC02_04355.
* 2-Phosphoglycolate <=> Glycolate. 2-Phosphoglycolate + H2O <=> Glycolate + Orthophosphate (R01334, EC 3.1.3.18). Catalysed by phosphoglycolate phosphatase: OTEC02_00420, OTEC02_14825, OTEC02_16745, OTEC02_17405.
* Hydroxypyruvate <=> D-Glycerate. D-Glycerate + NADP+ <=> Hydroxypyruvate + NADPH + H+ (R01392, EC 1.1.1.79, 1.1.1.81). Catalysed by glyoxylate/hydroxypyruvate/2-ketogluconate reductase: OTEC02_06025.
* Glycine <=> Ammonia. Glycine + Tetrahydrofolate + NAD+ <=> 5,10-Methylenetetrahydrofolate + Ammonia + CO2 + NADH + H+ (R01221, EC 1.4.1.27). Catalysed by dihydrolipoyl dehydrogenase: OTEC02_02635, OTEC02_03975, OTEC02_09760; glycine cleavage system H protein: OTEC02_10455.
* Uridine <=> alpha-D-Ribose 1-phosphate. Uridine + Orthophosphate <=> Uracil + alpha-D-Ribose 1-phosphate (R01876, EC 2.4.2.2). Catalysed by purine/pyrimidine-nucleoside phosphorylase: OTEC02_17145.
* D-Ribulose 1-phosphate <=> Glycerone phosphate. D-Ribulose 1-phosphate <=> Glycerone phosphate + Glycolaldehyde (R12696, EC 4.1.2.17). Catalysed by L-fuculose-phosphate aldolase: OTEC02_17685.
* Demethylmenaquinol <=> Menaquinol. Demethylmenaquinol + S-Adenosyl-L-methionine <=> Menaquinol + S-Adenosyl-L-homocysteine (R09736, EC 2.1.1.163). Catalysed by demethylmenaquinone methyltransferase / 2-methoxy-6-polyprenyl-1,4-benzoquinol methylase: OTEC02_17005.
* UDP-glucose <=> UDP-glucuronate. UDP-glucose + H2O + 2 NAD+ <=> UDP-glucuronate + 2 NADH + 2 H+ (R00286, EC 1.1.1.22). Catalysed by UDPglucose 6-dehydrogenase: OTEC02_18445.
* 4-Methylbenzyl alcohol <=> p-Tolualdehyde. 4-Methylbenzyl alcohol + NAD+ <=> p-Tolualdehyde + NADH + H+ (R05282, EC 1.1.1.90). Catalysed by aryl-alcohol dehydrogenase: OTEC02_08405.
* 2-Methylbenzyl alcohol <=> 2-Methylbenzaldehyde. 2-Methylbenzyl alcohol + NAD+ <=> 2-Methylbenzaldehyde + NADH + H+ (R05348, EC 1.1.1.90). Catalysed by aryl-alcohol dehydrogenase: OTEC02_08405.
* 3-Methylbenzyl alcohol <=> 3-Methylbenzaldehyde. 3-Methylbenzyl alcohol + NAD+ <=> 3-Methylbenzaldehyde + NADH + H+ (R05347, EC 1.1.1.90). Catalysed by aryl-alcohol dehydrogenase: OTEC02_08405.
* Coproporphyrin III <=> Fe-coproporphyrin III. Fe-coproporphyrin III + 2 H+ <=> Coproporphyrin III + Fe2+ (R11329, EC 4.99.1.9). Catalysed by protoporphyrin/coproporphyrin ferrochelatase: OTEC02_16860.
* 3-Hydroxy-L-kynurenine <=> 3-Hydroxyanthranilate. 3-Hydroxy-L-kynurenine + H2O <=> 3-Hydroxyanthranilate + L-Alanine (R02668, EC 3.7.1.3). Catalysed by kynureninase: OTEC02_07665.
* D-Mannose 6-phosphate <=> D-Mannose 1-phosphate (R01818, EC 5.4.2.8). Catalysed by phosphomannomutase: OTEC02_18430; phosphomannomutase / phosphoglucomutase: OTEC02_14515.
* Oxaloacetate <=> L-Aspartate. L-Aspartate + 2-Oxoglutarate <=> Oxaloacetate + L-Glutamate (R00355, EC 2.6.1.1). Catalysed by aspartate aminotransferase: OTEC02_04840.
* Pyruvate <=> L-Alanine. L-Alanine + 2-Oxoglutarate <=> Pyruvate + L-Glutamate (R00258, EC 2.6.1.2). Catalysed by alanine-synthesizing transaminase: OTEC02_10805.
* Anthraniloyl-CoA <=> 2-Methylquinolin-4-ol. Anthraniloyl-CoA + 2 Malonyl-CoA <=> 2-Methylquinolin-4-ol + 3 CO2 + 3 CoA (R12049, EC 2.3.1.-). Catalysed by acyl carrier protein: OTEC02_14840, OTEC02_16200, OTEC02_16205.
* Indoleglycerol phosphate <=> Indole. Indoleglycerol phosphate <=> Indole + D-Glyceraldehyde 3-phosphate (R02340, EC 4.2.1.20). Catalysed by tryptophan synthase alpha chain: OTEC02_03080; tryptophan synthase beta chain: OTEC02_03055, OTEC02_09815.
* Acetyl phosphate <=> Acetyl-CoA. Acetyl-CoA + Orthophosphate <=> CoA + Acetyl phosphate (R00230, EC 2.3.1.8). Catalysed by phosphate acetyltransferase: OTEC02_16340.
* Acetate <=> Acetyl-CoA. ATP + Acetate + CoA <=> AMP + Diphosphate + Acetyl-CoA (R00235, EC 6.2.1.1). Catalysed by acetyl-CoA synthetase: OTEC02_00880, OTEC02_18190.
* 5,10-Methylenetetrahydrofolate <=> 5-Methyltetrahydrofolate. 5-Methyltetrahydrofolate + NAD+ <=> 5,10-Methylenetetrahydrofolate + NADH + H+ (R07168, EC 1.5.1.54). Catalysed by methylenetetrahydrofolate reductase (NADH): OTEC02_05585, OTEC02_09230.
* D-Glyceraldehyde 3-phosphate <=> 3-Phospho-D-glycerate. D-Glyceraldehyde 3-phosphate + NADP+ + H2O <=> 3-Phospho-D-glycerate + NADPH + H+ (R01058, EC 1.2.1.9). Catalysed by glyceraldehyde-3-phosphate dehydrogenase (NADP+): OTEC02_16305.
* 2-[(2-Aminoethylcarbamoyl)methyl]-2-hydroxybutanedioate <=> 2-[(L-Alanin-3-ylcarbamoyl)methyl]-3-(2-aminoethylcarbamoyl)-2-hydroxypropanoate. ATP + 2-[(2-Aminoethylcarbamoyl)methyl]-2-hydroxybutanedioate + L-2,3-Diaminopropanoate <=> AMP + Diphosphate + 2-[(L-Alanin-3-ylcarbamoyl)methyl]-3-(2-aminoethylcarbamoyl)-2-hydroxypropanoate (R12311, EC 6.3.2.55). Catalysed by 2-[(L-alanin-3-ylcarbamoyl)methyl]-3-(2-aminoethylcarbamoyl)-2-hydroxypropanoate/diaminobutyryl-citryl-ethanolamine synthase: OTEC02_07345.
* 2-[(L-Alanin-3-ylcarbamoyl)methyl]-3-(2-aminoethylcarbamoyl)-2-hydroxypropanoate <=> Staphyloferrin B. ATP + 2-[(L-Alanin-3-ylcarbamoyl)methyl]-3-(2-aminoethylcarbamoyl)-2-hydroxypropanoate + 2-Oxoglutarate <=> AMP + Diphosphate + Staphyloferrin B (R12312, EC 6.3.2.56). Catalysed by staphyloferrin B/achromobactin synthase: OTEC02_07350.
* Thiamin monophosphate <=> Thiamine. Thiamin monophosphate + H2O <=> Thiamine + Orthophosphate (R02135, EC 3.1.3.100). Catalysed by ribosome biogenesis GTPase / thiamine phosphate phosphatase: OTEC02_16100.
* 2-trans,6-trans-Farnesal <=> Farnesoic acid. 2-trans,6-trans-Farnesal + NAD+ + H2O <=> Farnesoic acid + NADH + H+ (R08146, EC 1.2.1.3). Catalysed by aldehyde dehydrogenase (NAD+): OTEC02_08410, OTEC02_08735.
* L-Threonine <=> 2-Oxobutanoate. L-Threonine <=> 2-Oxobutanoate + Ammonia (R00996, EC 4.3.1.19). Catalysed by threonine dehydratase: OTEC02_03500, OTEC02_07895; L-serine/L-threonine ammonia-lyase: OTEC02_01155.
* S-Adenosyl-L-homocysteine <=> S-Ribosyl-L-homocysteine. S-Adenosyl-L-homocysteine + H2O <=> S-Ribosyl-L-homocysteine + Adenine (R00194, EC 3.2.2.9). Catalysed by adenosylhomocysteine nucleosidase: OTEC02_15030, OTEC02_18660.
* 7,8-Dihydroneopterin 3'-triphosphate <=> 6-Pyruvoyltetrahydropterin. 7,8-Dihydroneopterin 3'-triphosphate <=> 6-Pyruvoyltetrahydropterin + Triphosphate (R04286, EC 4.2.3.12). Catalysed by 6-pyruvoyltetrahydropterin/6-carboxytetrahydropterin synthase: OTEC02_10280.
* Ammonia <=> L-Glutamine. ATP + L-Glutamate + Ammonia <=> ADP + Orthophosphate + L-Glutamine (R00253, EC 6.3.1.2). Catalysed by glutamine synthetase: OTEC02_05505.
* Very-long-chain acyl-CoA <=> Very-long-chain alpha-carboxyacyl-CoA. ATP + Very-long-chain acyl-CoA + HCO3- <=> ADP + Orthophosphate + Very-long-chain alpha-carboxyacyl-CoA (R13256, EC 6.4.1.-). Catalysed by acetyl-CoA/propionyl-CoA/long-chain acyl-CoA carboxylase, biotin carboxylase, biotin carboxyl carrier protein: OTEC02_12085.
* (2R)-3-Sulfolactate <=> 3-Sulfopyruvate. (2R)-3-Sulfolactate + NAD+ <=> 3-Sulfopyruvate + NADH + H+ (R07136, EC 1.1.1.37). Catalysed by malate dehydrogenase: OTEC02_02395.
* L-Aspartate 4-semialdehyde <=> L-2,4-Diaminobutanoate. L-Glutamate + L-Aspartate 4-semialdehyde <=> 2-Oxoglutarate + L-2,4-Diaminobutanoate (R06977, EC 2.6.1.76). Catalysed by diaminobutyrate-2-oxoglutarate transaminase: OTEC02_05110.
* Propanoyl-CoA <=> Propenoyl-CoA. Electron-transferring flavoprotein + Propanoyl-CoA <=> Reduced electron-transferring flavoprotein + Propenoyl-CoA (R04432, EC 1.3.8.1). Catalysed by butyryl-CoA dehydrogenase: OTEC02_18185.
* 3-Oxopropanoate <=> Acetyl-CoA. 3-Oxopropanoate + CoA + NAD+ <=> Acetyl-CoA + CO2 + NADH + H+ (R00705, EC 1.2.1.18, 1.2.1.27). Catalysed by malonate-semialdehyde dehydrogenase (acetylating) / methylmalonate-semialdehyde dehydrogenase: OTEC02_09075, OTEC02_18200.
* 3-Oxopropanoate <=> Acetyl-CoA. 3-Oxopropanoate + CoA + NADP+ <=> Acetyl-CoA + CO2 + NADPH + H+ (R00706, EC 1.2.1.18). Catalysed by malonate-semialdehyde dehydrogenase (acetylating) / methylmalonate-semialdehyde dehydrogenase: OTEC02_09075, OTEC02_18200.
* Reduced FMN <=> FMN. Reduced FMN + NAD+ <=> FMN + NADH + H+ (R05705, EC 1.5.1.36). Catalysed by 4-hydroxyphenylacetate 3-hydroxylase, reductase component: OTEC02_08195.
* 5-Carboxymethyl-2-hydroxymuconate <=> 5-Carboxy-2-oxohept-3-enedioate (R04379, EC 5.3.3.10). Catalysed by 5-carboxymethyl-2-hydroxymuconate isomerase: OTEC02_06890.
* Acetoacetate <=> (R)-3-Hydroxybutanoate. (R)-3-Hydroxybutanoate + NAD+ <=> Acetoacetate + NADH + H+ (R01361, EC 1.1.1.30). Catalysed by 3-hydroxybutyrate dehydrogenase: OTEC02_09570.
* 1-Dephospho-KDO2-lipid A <=> 1-PEtN-KDO2-lipid A. Phosphatidylethanolamine + 1-Dephospho-KDO2-lipid A <=> Diacylglycerol + 1-PEtN-KDO2-lipid A (R12202, EC 2.7.8.43). Catalysed by lipid A ethanolaminephosphotransferase: OTEC02_03700.
* GTP <=> (8S)-3',8-Cyclo-7,8-dihydroguanosine 5'-triphosphate. GTP + S-Adenosyl-L-methionine + Reduced acceptor <=> (8S)-3',8-Cyclo-7,8-dihydroguanosine 5'-triphosphate + 5'-Deoxyadenosine + L-Methionine + Acceptor (R09394, EC 4.1.99.22). Catalysed by GTP 3',8-cyclase: OTEC02_07420.
* Precursor Z <=> Molybdopterin. Precursor Z + 2 Thiocarboxy-[sulfur-carrier protein] <=> Molybdopterin + 2 Sulfur-carrier protein (R09395, EC 2.8.1.12). Catalysed by molybdopterin synthase catalytic subunit: OTEC02_07430.
* Adenylated molybdopterin <=> Molybdoenzyme molybdenum cofactor. Adenylated molybdopterin + Molybdate <=> Molybdoenzyme molybdenum cofactor + AMP + H2O (R09735, EC 2.10.1.1). Catalysed by molybdopterin molybdotransferase: OTEC02_07440.
* Uracil <=> (Z)-3-Ureidoacrylate peracid. Uracil + Reduced FMN + Oxygen <=> (Z)-3-Ureidoacrylate peracid + FMN (R09936, EC 1.14.99.46). Catalysed by flavin reductase: OTEC02_15325.
* L-Serine <=> Pyruvate. L-Serine <=> Pyruvate + Ammonia (R00220, EC 4.3.1.17, 4.3.1.19). Catalysed by L-serine dehydratase: OTEC02_11750; threonine dehydratase: OTEC02_03500, OTEC02_07895; L-serine/L-threonine ammonia-lyase: OTEC02_01155.
* 3-Aminopropanal <=> beta-Alanine. 3-Aminopropanal + NAD+ + H2O <=> beta-Alanine + NADH + H+ (R00904, EC 1.2.1.3). Catalysed by aldehyde dehydrogenase (NAD+): OTEC02_08410, OTEC02_08735.
* 8-Amino-7-(carboxyamino)nonanoate <=> Dethiobiotin. 8-Amino-7-(carboxyamino)nonanoate + ATP <=> Dethiobiotin + ADP + Orthophosphate (R12934, EC 6.3.3.3). Catalysed by dethiobiotin synthetase: OTEC02_14890.
* 1D-myo-Inositol 3-phosphate <=> myo-Inositol. 1D-myo-Inositol 3-phosphate + H2O <=> myo-Inositol + Orthophosphate (R01187, EC 3.1.3.25). Catalysed by myo-inositol-1(or 4)-monophosphatase: OTEC02_01975.
* (S)-Malate <=> Pyruvate + CO2. (S)-Malate + NADP+ <=> Pyruvate + CO2 + NADPH + H+ (R00216, EC 1.1.1.40). Catalysed by malate dehydrogenase (oxaloacetate-decarboxylating)(NADP+): OTEC02_05570.
* Dihydrolipoylprotein <=> Lipoylprotein. Dihydrolipoylprotein + NAD+ <=> Lipoylprotein + NADH + H+ (R03815, EC 1.8.1.4). Catalysed by dihydrolipoyl dehydrogenase: OTEC02_02635, OTEC02_03975, OTEC02_09760.
* sn-Glycerol 3-phosphate <=> 1-Acyl-sn-glycerol 3-phosphate. sn-Glycerol 3-phosphate + Acyl-CoA <=> 1-Acyl-sn-glycerol 3-phosphate + CoA (R00851, EC 2.3.1.15). Catalysed by glycerol-3-phosphate O-acyltransferase: OTEC02_02050.
* 1,2-Diacyl-sn-glycerol <=> Triacylglycerol. Triacylglycerol + CoA <=> 1,2-Diacyl-sn-glycerol + Acyl-CoA (R02251, EC 2.3.1.20). Catalysed by wax synthase / diacylglycerol O-acyltransferase: OTEC02_03575.
* 2,5-Dioxopentanoate <=> 2-Oxoglutarate. 2,5-Dioxopentanoate + NADP+ + H2O <=> 2-Oxoglutarate + NADPH + H+ (R00264, EC 1.2.1.26, 1.2.1.3). Catalysed by aldehyde dehydrogenase (NAD+): OTEC02_08410, OTEC02_08735; 2,5-dioxopentanoate dehydrogenase: OTEC02_08295, OTEC02_09130, OTEC02_13405.
* (S)-1-Pyrroline-5-carboxylate <=> L-Proline. L-Proline + NAD+ <=> (S)-1-Pyrroline-5-carboxylate + NADH + H+ (R01248, EC 1.5.1.2). Catalysed by pyrroline-5-carboxylate reductase: OTEC02_12825, OTEC02_15725.
* Prephenate <=> 3-(4-Hydroxyphenyl)pyruvate. Prephenate + NAD+ <=> 3-(4-Hydroxyphenyl)pyruvate + CO2 + NADH + H+ (R01728, EC 1.3.1.12). Catalysed by cyclohexadieny/prephenate dehydrogenase / 3-phosphoshikimate 1-carboxyvinyltransferase: OTEC02_05905.

Name of this pathway: Metabolic pathways - Acinetobacter lactucae
KEGG pathway alc01100
